One subsystem of SRR9275304.asm1 (Gibbons-Lab/2021_microbiome_course_data), a genome-scale metabolic model of an organism or community that the file does not name: 28 reactions and 22 genes.
The model file names no subsystems; reactions are grouped by the subsystem or pathway that their identifiers have in BiGG, VMH, KEGG or MetaCyc, so a group may be only a fragment of its pathway.

- 1,2-Dihydroxy-5-(methylthio)pent-1-en-3-one + O2 => 4-Methylthio-2-oxobutanoate + Formate + H+ in the cytosol. Acireductone dioxygenase (EC 1.13.11.54), no gene assigned.
- 4-Methylthio-2-oxobutanoate + L-Glutamate <=> 2-Oxoglutarate + H+ + L-Methionine in the cytosol. Methionine transaminase (EC 2.6.1.5, 2.6.1.57), encoded by k141_1_20.
- ATP + H2O + L-Methionine => S-Adenosyl-L-methionine + Phosphate + Diphosphate in the cytosol. Methionine adenosyltransferase (EC 2.5.1.6), encoded by k141_37_76.
- S-Adenosyl-L-methionine + Cytosine <=> 5-Methylcytosine + S-Adenosyl-L-homocysteine + H+ in the cytosol. Cytosine 5 methyltransferase (EC 2.1.1.37), encoded by k141_36_49 or k141_61_24.
- S-Adenosyl-L-homocysteine + H2O => Adenine + S-Ribosyl-L-homocysteine in the cytosol. S-adenosylhomocysteine nucleosidase (EC 3.2.2.9), encoded by k141_38_6 or k141_69_34.
- S-Ribosyl-L-homocysteine => 4,5-dihydroxy-2,3-pentanedione + L-Homocysteine in the cytosol. S-ribosylhomocysteine cleavage enzyme (EC 4.4.1.21), encoded by k141_56_58.
- S-Adenosyl-L-homocysteine + H2O <=> Adenosine + L-Homocysteine in the cytosol. Adenosylhomocysteinase (EC 3.3.1.1), encoded by k141_38_40.
- L-Homocysteine + L-Serine => L-Cystathionine + H2O in the cytosol. Cystathionine beta synthase (EC 4.2.1.22), encoded by k141_56_54.
- L-Cystathionine + H2O => 2-Oxobutanoate + L-Cysteine + Ammonium in the cytosol. Cystathionine g lyase (EC 4.4.1.1), encoded by k141_37_181 or k141_37_185 or k141_56_55.
- O Acetyl L homoserine + L-Cysteine <=> Acetate + L-Cystathionine + H+ in the cytosol. Metb1 (rev) (EC 2.5.1.48), encoded by k141_37_181.
- Acetate + H+ + L-Homocysteine + Sulfite + Oxidized thioredoxin => O Acetyl L homoserine + Reduced thioredoxin + Thiosulfate in the cytosol. HCYSS2, encoded by k141_26_10.
- O Acetyl L homoserine + Methanethiol => Acetate + H+ + L-Methionine in the cytosol. O acetylhomoserine  thiol  lyase (EC 2.5.1.49), encoded by k141_26_10.
- H2O + L-Methionine => 2-Oxobutanoate + Methanethiol + Ammonium in the cytosol. Methionine g lyase (EC 4.4.1.11), encoded by k141_37_181 or k141_53_35 or k141_56_55.
- L-Homocysteine + 5 Methyltetrahydropteroyltri L glutamate C25H36N8O12 <=> Tetrahydropteroyltri L glutamate C24H34N8O12 + L-Methionine in the cytosol. MS_1, encoded by k141_38_124.
- O Acetyl L homoserine + Hydrogen sulfide => Acetate + H+ + L-Homocysteine in the cytosol. O acetylhomoserine  thiol  lyase (EC 2.5.1.49), encoded by k141_26_10 or k141_37_181 or k141_53_35.
- S-Adenosyl-L-methionine + L-Homocysteine => S-Adenosyl-L-homocysteine + H+ + L-Methionine in the cytosol. Homocysteine S-methyltransferase (EC 2.1.1.10), encoded by k141_17_21.
- L-Homocysteine + S-Methyl-L-methionine => H+ + 2 L-Methionine in the cytosol. Homocysteine Methyltransferase (EC 2.1.1.10), no gene assigned.
- 5-Methyltetrahydrofolate + L-Homocysteine => H+ + L-Methionine + 5,6,7,8-Tetrahydrofolate in the cytosol. Methionine synthase (EC 2.1.1.13), encoded by k141_70_49.
- L-Homocysteine + 5 Methyltetrahydropteroyltri L glutamate C25H36N8O12 => Tetrahydropteroyltri L glutamate C24H34N8O12 + L-Methionine in the cytosol. 5 methyltetrahydropteroyltriglutamate homocysteine S methyltransferase (EC 2.1.1.14), encoded by k141_70_49.
- Hydrogen sulfide + O-Succinyl-L-homoserine <=> L-Homocysteine + Succinate + H+ in the cytosol. O succinylhomoserine lyase  H2S (EC 2.5.1.-, 2.5.1.48), encoded by k141_37_181 or k141_56_55.
- Hydrogen sulfide + O-Succinyl-L-homoserine <=> H+ + L-Homocysteine + Succinate in the cytosol. O-succinylhomoserine lyase (H2S) (EC 2.5.1.-, 2.5.1.48), encoded by k141_26_10 or k141_37_181.
- L-Methionine Sulfoxide + Reduced thioredoxin => H2O + L-Methionine + Oxidized thioredoxin in the cytosol. L-methionine-S-oxide reductase (EC 1.8.4.13, 1.8.4.14), encoded by k141_11_6.
- L-methionine-R-sulfoxide + Reduced thioredoxin => H2O + L-Methionine + Oxidized thioredoxin in the cytosol. L-methionine-R-sulfoxide reductase (EC 1.8.4.14), encoded by k141_11_6.
- L-Cystathionine + H2O => L-Homocysteine + Ammonium + Pyruvate in the cytosol. Cystathionine b-lyase (EC 4.4.1.8), encoded by k141_25_22 or k141_37_181 or k141_37_66 or k141_70_34.
- L-Cysteine + O-Succinyl-L-homoserine => L-Cystathionine + H+ + Succinate in the cytosol. O-succinylhomoserine lyase (L-cysteine) (EC 2.5.1.48), encoded by k141_26_10 or k141_37_181 or k141_56_55.
- Acetyl-CoA + L-Homoserine => O Acetyl L homoserine + Coenzyme A in the cytosol. Homoserine O trans acetylase (EC 2.3.1.31), encoded by k141_26_10 or k141_31_15.
- L-Homoserine + Succinyl-CoA => Coenzyme A + O-Succinyl-L-homoserine in the cytosol. Homoserine O-succinyltransferase (EC 2.3.1.46), encoded by k141_31_15.
- H2O + O-Succinyl-L-homoserine => 2-Oxobutanoate + H+ + Ammonium + Succinate in the cytosol. O succinylhomoserine lyase  elimination   reversible (EC 2.5.1.48, 4.2.99.9), encoded by k141_37_181 or k141_56_55.

Subsystem: Methionine Metabolism